Mus musculus (SchroederLabWSU/ecMMU1868-TPS): Protein formation
Organism: Mus musculus
1 reaction.

Boundary reactions, cytoplasm, closed by default: protein.